Organism: Homo sapiens
Category: Metabolic

Description:
A triglyceride (TG, triacylglycerol, TAG, or triacylglyceride) is an ester derived from glycerol and three fatty acids. Triglycerides are the main constituents of body fat in humans and other animals, as well as vegetable fat. They are also present in the blood to enable the bidirectional transference of adipose fat and blood glucose from the liver, and are a major component of human skin oils. (Wikipedia) De novo biosynthesis of triglycerides is also known as the phosphatidic acid pathway, and it is mainly associated with the liver and adipose tissue. All membrane-localized enzymes are coloured dark green in the image. First, dihydroxyacetone phosphate (or glycerone phosphate) from glycolysis is used by the cytosolic enzyme glycerol-3-phosphate dehydrogenase [NAD(+)] to synthesize sn-glycerol 3-phosphate. Second, the mitochondrial outer membrane enzyme glycerol-3-phosphate acyltransferase esterifies an acyl-group to the sn-1 position of sn-glycerol 3-phosphate to form 1-acyl-sn-glycerol 3-phosphate (lysophosphatidic acid or LPA). The next three steps are localized to the endoplasmic reticulum membrane. The enzyme 1-acyl-sn-glycerol-3-phosphate acyltransferase converts LPA into phosphatidic acid (1,2-diacyl-sn-glycerol 3-phosphate) by esterifying an acyl-group to the sn-2 position of the glycerol backbone. Next, magnesium-dependent phosphatidate phosphatase catalyzes the conversion of phosphatidic acid into diacylglycerol. Last, the enzyme diacylglycerol O-acyltransferase synthesizes triacylglycerol from diacylglycerol and a fatty acyl-CoA.

Reactions and transport:
1. NADH + Dihydroxyacetone phosphate + Hydrogen Ion => NAD + Glycerol 3-phosphate; enzyme: Glycerol-3-phosphate dehydrogenase [NAD(+)], cytoplasmic (GPD1)
2. Docosadienoyl-CoA + Glycerol 3-phosphate => Coenzyme A + LPA(22:2(13Z,16Z)/0:0); enzyme: Glycerol-3-phosphate acyltransferase 1, mitochondrial (GPAM)
3. LPA(22:2(13Z,16Z)/0:0) + Docosanoyl-CoA => Coenzyme A + PA(22:2(13Z,16Z)/22:0); enzyme: 1-acyl-sn-glycerol-3-phosphate acyltransferase alpha (AGPAT1)
4. Water + PA(22:2(13Z,16Z)/22:0) => DG(22:2(13Z,16Z)/22:0/0:0) + Phosphate; enzyme: Phosphatidate phosphatase LPIN1 (LPIN1)
5. DG(22:2(13Z,16Z)/22:0/0:0) + Eicosatetraenoyl-CoA => Coenzyme A + TG(22:2(13Z,16Z)/22:0/20:4(8Z,11Z,14Z,17Z)); enzyme: Diacylglycerol O-acyltransferase 1 (DGAT1)

Linked pathways:
Glycolysis via Dihydroxyacetone phosphate

Proteins:
Glycerol-3-phosphate acyltransferase 1, mitochondrial (GPAM, Q9HCL2); Glycerol-3-phosphate dehydrogenase [NAD(+)], cytoplasmic (GPD1, P21695); 1-acyl-sn-glycerol-3-phosphate acyltransferase alpha (AGPAT1, Q99943); Diacylglycerol O-acyltransferase 1 (DGAT1, O75907); Phosphatidate phosphatase LPIN1 (LPIN1, Q14693)

Metabolites:
Coenzyme A; DG(22:2(13Z,16Z)/22:0/0:0); Dihydroxyacetone phosphate; Docosadienoyl-CoA; Docosanoyl-CoA; Eicosatetraenoyl-CoA; Glycerol 3-phosphate; Hydrogen Ion; LPA(22:2(13Z,16Z)/0:0); NAD; NADH; PA(22:2(13Z,16Z)/22:0); Phosphate; TG(22:2(13Z,16Z)/22:0/20:4(8Z,11Z,14Z,17Z)); Water

References:
PMID 18238778, PMID 21873652, PMID 16214399, PMID 8944226, PMID 24549054, PMID 7772607, PMID 14702039, PMID 17974005

Pathway: De Novo Triacylglycerol Biosynthesis TG(22:2(13Z,16Z)/22:0/20:4(8Z,11Z,14Z,17Z)) (SMP0025025, PW025900)